One subsystem of Pseudomonas_E_sp__S36_bc31__testmultiplegenomes_RAST_fbamodel_SEED_model (TheMEMOLab/SalmonMicrobialGenomeAtlas_SMGA), a genome-scale metabolic model of an organism or community that the file does not name: 6 reactions and 5 genes.
The model file names no subsystems; reactions are grouped by the subsystem or pathway that their identifiers have in BiGG, VMH, KEGG or MetaCyc, so a group may be only a fragment of its pathway.

1. Biotin:CoA ligase (AMP-forming), EC 6.2.1.11, 6.3.4.10, 6.3.4.11
   ATP + BIOT → PPi + Biotinyl-5-AMP  (cytosol_0)
   Genes: Pseudomonas_E_sp._S36_bc31__testmultiplegenomes.RAST.CDS.4864

2. Biotinyl-5'-AMP:apo-[carboxylase] ligase (AMP-forming), EC 6.3.4.10, 6.3.4.11, 6.3.4.15
   Biotinyl-5-AMP + Apo-[carboxylase] ⇌ AMP + H+ + Holo-[carboxylase]  (cytosol_0)
   Genes: Pseudomonas_E_sp._S36_bc31__testmultiplegenomes.RAST.CDS.4864

3. 6 Carboxyhexanoyl CoA L alanine C carboxyhexanoyltransferase decarboxylating, EC 2.3.1.47
   L-Alanine + H+ + Pimeloyl-CoA → CoA + CO2 + 8-Amino-7-oxononanoate  (cytosol_0)
   Genes: Pseudomonas_E_sp._S36_bc31__testmultiplegenomes.RAST.CDS.4783

4. S-Adenosyl-L-methionine:8-amino-7-oxononanoate aminotransferase, EC 2.6.1.62
   S-Adenosyl-L-methionine + 8-Amino-7-oxononanoate ⇌ 7-8-Diaminononanoate + S-Adenosyl-4-methylthio-2-oxobutanoate  (cytosol_0)
   Genes: Pseudomonas_E_sp._S36_bc31__testmultiplegenomes.RAST.CDS.4648

5. 7,8-Diaminononanoate:carbon-dioxide cyclo-ligase, EC 6.3.3.3
   ATP + CO2 + 7-8-Diaminononanoate → ADP + Phosphate + 3 H+ + Dethiobiotin  (cytosol_0)
   Genes: Pseudomonas_E_sp._S36_bc31__testmultiplegenomes.RAST.CDS.4786

6. pimelyl acyl carrier protein methyl ester hydrolase, EC 3.1.1.85
   H2O + O-[S-(6-methoxycarbonylhexanoyl)pantetheine-4'-phosphoryl]-L-serine(1-) residue ⇌ Methanol + 7-Hydroxy-7-oxoheptanoyl-[acyl-carrier protein]  (cytosol_0)
   Genes: Pseudomonas_E_sp._S36_bc31__testmultiplegenomes.RAST.CDS.4784

Subsystem: Biotin metabolism